The Consensus Genome-Scale Metabolic Model of Yeast (hongzhonglu/digital_cell_course): Nitrogen metabolism
Organism: Saccharomyces cerevisiae S288C
5 reactions and 1 gene.

reaction | equation | compartment | EC | gene rule | PMID
bicarbonate formation | CO2 + H2O ⇌ bicarbonate + H+ | mitochondrion | - | - | -
bicarbonate formation | CO2 + H2O ⇌ bicarbonate + H+ | nucleus | - | - | -
bicarbonate formation | CO2 + H2O ⇌ bicarbonate + H+ | extracellular | - | - | -
nitric oxide, NADH2:oxygen oxidoreductase | NADH + 2 oxygen + 2 nitric oxide → H+ + NAD + 2 nitrate | cytoplasm | 1.14.12.17 | YHB1 [YGR234W] | -
nitric oxide, NADPH2:oxygen oxidoreductase | NADPH + 2 oxygen + 2 nitric oxide → H+ + NADP(+) + 2 nitrate | cytoplasm | 1.14.12.17 | YHB1 [YGR234W] | -